AGORA2 Streptococcus pyogenes MGAS10394: Galactose metabolism
Organism: Streptococcus pyogenes MGAS10394
9 reactions and 10 genes.

reaction | equation | compartment | EC | gene rule | PMID
6-phospho-beta-galactosidase | H2O + Lactose 6-phosphate ⇌ 6-Phospho-D-galactose + D-glucose | cytosol | 3.2.1.85 | - | -
6-phospho-beta-galactosidase | H2O + Lactose 6-phosphate ⇌ 6-Phospho-D-galactose + beta D-glucose | cytosol | 3.2.1.85 | M6_RS08260 | -
galactose-6-phosphate isomerase | 6-Phospho-D-galactose ⇌ D-Tagatose 6-phosphate | cytosol | 5.3.1.26 | (M6_RS07265 or M6_RS08290) or (M6_RS07260 or M6_RS08285) | -
b-galactosidase | H2O + Lactose → D-Galactose + D-glucose | cytosol | 3.2.1.23 | M6_RS06615 | -
Galactokinase | ATP + D-Galactose → ADP + D-galactopyranose 1-phosphate + H+ | cytosol | 2.7.1.6 | - | -
UDPglucose-Hexose-1-Phosphate Uridylyltransferase | D-galactopyranose 1-phosphate + UDPglucose ⇌ D-Glucose 1-phosphate + UDP-D-galactose(2-) | cytosol | 2.7.7.12 | - | -
UTP-Glucose-1-Phosphate Uridylyltransferase | D-Glucose 1-phosphate + H+ + UTP ⇌ Diphosphate + UDPglucose | cytosol | 2.7.7.9 | M6_RS01285 or M6_RS09350 | -
UDPglucose 4-Epimerase | UDPglucose ⇌ UDP-D-galactose(2-) | cytosol | 5.1.3.2 | - | -
Tagatose-bisphosphate aldolase | D-Tagatose 1,6-biphosphate ⇌ Dihydroxyacetone phosphate + Glyceraldehyde 3-phosphate | cytosol | 4.1.2.40 | M6_RS07250 or M6_RS08275 | -